Pentose phosphate pathway - Acinetobacter sp. ESL0695
KEGG pathway aces00030
Organism: Acinetobacter sp. ESL0695
The steps and any description are KEGG's general ones. This genome's genes are matched to them by orthology.
Only part of this genome's gene assignments is listed here.
Class: Metabolism > Carbohydrate metabolism

The pentose phosphate pathway is a process of glucose turnover that produces NADPH as reducing equivalents and pentoses as essential parts of nucleotides. There are two different phases in the pathway. One is irreversible oxidative phase in which glucose-6P is converted to ribulose-5P by oxidative decarboxylation, and NADPH is generated. The other is reversible non-oxidative phase in which phosphorylated sugars are interconverted to generate xylulose-5P, ribulose-5P, and ribose-5P. Phosphoribosyl pyrophosphate (PRPP) formed from ribose-5P is an activated compound used in the biosynthesis of histidine and purine/pyrimidine nucleotides. This pathway map also shows the Entner-Doudoroff pathway where 6-P-gluconate is dehydrated and then cleaved into pyruvate and glyceraldehyde-3P.

Reactions
  D-Ribulose 5-phosphate <=> D-Ribose 5-phosphate. D-Ribose 5-phosphate <=> D-Ribulose 5-phosphate (R01056, EC 5.3.1.6). Catalysed by ribose 5-phosphate isomerase A: rpiA (OZX61_05480).
